One subsystem of AspWSBS2006 (maureencarey/paradigm), a genome-scale metabolic model of an organism or community that the file does not name: 7 reactions and 8 genes.
The model file names no subsystems; reactions are grouped by the subsystem or pathway that their identifiers have in BiGG, VMH, KEGG or MetaCyc, so a group may be only a fragment of its pathway.

1. Thioredoxin reductase (NADPH), EC 1.8.1.9, 1.6.4.5
   H+ + NADPH + Oxidized thioredoxin -> NADP+ + Reduced thioredoxin  (cytoplasm)
   Genes: (A8A55_0076-t41_1-p1 and A8A55_0301-t41_1-p1) or (A8A55_0301-t41_1-p1 and A8A55_1288-t41_1-p1) or A8A55_0076-t41_1-p1 or A8A55_0301-t41_1-p1 or A8A55_1288-t41_1-p1

2. NADPH Quinone Reductase (Menaquinone-8)
   H+ + Menaquinone 8 + NADPH -> Menaquinol 8 + NADP+  (cytoplasm)
   Genes: A8A55_1990-t41_1-p1

3. Calcium transport via ABC system, EC 3.6.3.8
   ATP [cytoplasm] + Calcium [extracellular] + H2O [cytoplasm] -> ADP [cytoplasm] + Calcium [cytoplasm] + H+ [cytoplasm] + Phosphate [cytoplasm]
   Genes: A8A55_1589-t41_1-p1

4. ATP synthase (four protons for one ATP), EC 3.6.3.14
   ADP [cytoplasm] + 4 H+ [extracellular] + Phosphate [cytoplasm] -> ATP [cytoplasm] + H2O [cytoplasm] + 3 H+ [cytoplasm]
   Genes: (A8A55_1628-t41_1-p1 and A8A55_1628-t41_1-p1) or (A8A55_1628-t41_1-p1 and A8A55_1785-t41_1-p1) or A8A55_1628-t41_1-p1

5. Inorganic diphosphatase, EC 3.6.1.1
   H2O + Diphosphate -> 2 Phosphate  (cytoplasm)
   Genes: A8A55_1064-t41_1-p1

6. Inorganic pyrophosphatase, EC 3.6.1.1
   H2O + Diphosphate -> 2 Phosphate  (cytoplasm)
   Genes: A8A55_1064-t41_1-p1

7. Formate Dehydrogenase (menaquinone-8: 2 protons), EC 1.2.2.1
   Formate [cytoplasm] + 3 H+ [cytoplasm] + Menaquinone 8 [cytoplasm] -> CO2 [cytoplasm] + 2 H+ [extracellular] + Menaquinol 8 [cytoplasm]

Subsystem: Oxidative Phosphorylation